Folate biosynthesis in Lactobacillus iners
Subsystem of Lactobacillus iners LEAF 3008A-a (Tjmoutinho/Lactobacillus), a genome-scale metabolic model of Lactobacillus iners. It holds 10 reactions and 6 genes.
The model file names no subsystems; reactions are grouped by the subsystem or pathway that their identifiers have in BiGG, VMH, KEGG or MetaCyc, so a group may be only a fragment of its pathway.

reaction | equation | compartment | EC | gene rule | PMID
2-amino-4-hydroxy-6-(D-erythro-1,2,3-trihydroxypropyl)-7,8-dihydropteridine glycolaldehyde-lyase | Dihydroneopterin <=> Glycolaldehyde + 6-hydroxymethyl dihydropterin | cytosol | 4.1.2.25 | 879304_._3_._peg_._1205 | -
ATP:2-amino-4-hydroxy-6-hydroxymethyl-7,8-dihydropteridine 6'-pyrophosphotransferase | ATP + 6-hydroxymethyl dihydropterin <=> AMP + H+ + 2-Amino-4-hydroxy-6-hydroxymethyl-7-8-dihydropteridinediphosphate | cytosol | 2.7.6.3 | 879304_._3_._peg_._1204 | -
2-amino-4-hydroxy-6-hydroxymethyl-7,8-dihydropteridine-diphosphate:4-aminobenzoate 2-amino-4-hydroxydihydropteridine-6-methenyltransferase | ABEE + 2-Amino-4-hydroxy-6-hydroxymethyl-7-8-dihydropteridinediphosphate => PPi + H+ + Dihydropteroate | cytosol | 2.5.1.15 | 879304_._3_._peg_._1200 | -
2-amino-4-hydroxy-6-hydroxymethyl-7,8-dihydropteridine:4-aminobenzoate 2-amino-4-hydroxydihydropteridine-6-methenyltransferase | ABEE + 6-hydroxymethyl dihydropterin <=> H2O + Dihydropteroate | cytosol | 2.5.1.15 | 879304_._3_._peg_._1200 | -
7,8-dihydropteroate:L-glutamate ligase (ADP-forming) | ATP + L-Glutamate + Dihydropteroate => ADP + Phosphate + H+ + Dihydrofolate | cytosol | 6.3.2.12, 6.3.2.17 | (879304_._3_._peg_._1202 or 879304_._3_._peg_._953) and (879304_._3_._peg_._1202 or 879304_._3_._peg_._953) | -
GTP 8,9-hydrolase | H2O + GTP => Formamidopyrimidine nucleoside triphosphate | cytosol | 3.5.4.16 | 879304_._3_._peg_._1203 | -
formamidopyrimidine nucleoside triphosphate amidohydrolase | H2O + Formamidopyrimidine nucleoside triphosphate <=> Formate + H+ + 2,5-Diaminopyrimidine nucleoside triphosphate | cytosol | 3.5.4.16 | 879304_._3_._peg_._1203 | -
2,5-Diaminopyrimidine nucleoside triphosphate mutase | 2,5-Diaminopyrimidine nucleoside triphosphate <=> 2,5-Diamino-6-(5'-triphosphoryl-3',4'-trihydroxy-2'-oxopentyl)- amino-4-oxopyrimidine | cytosol | 3.5.4.16 | 879304_._3_._peg_._1203 | -
2-Amino-4-hydroxy-6-(erythro-1,2,3-trihydroxypropyl) dihydropteridine triphosphate hydrolase | 2,5-Diamino-6-(5'-triphosphoryl-3',4'-trihydroxy-2'-oxopentyl)- amino-4-oxopyrimidine => H2O + 7,8-Dihydroneopterin 3'-triphosphate | cytosol | 3.5.4.16 | 879304_._3_._peg_._1203 | -
Tetrahydrofolate:L-glutamate gamma-ligase (ADP-forming) | ATP + L-Glutamate + Tetrahydrofolate => ADP + Phosphate + H+ + THF-L-glutamate | cytosol | 6.3.2.17 | (879304_._3_._peg_._1202 or 879304_._3_._peg_._953) and (879304_._3_._peg_._1202 or 879304_._3_._peg_._953) | -

Genes: 879304_._3_._peg_._1200, 879304_._3_._peg_._1205, 879304_._3_._peg_._1203, 879304_._3_._peg_._1204, 879304_._3_._peg_._1202, 879304_._3_._peg_._953